One subsystem of blankName (saracardoso/Metabolic_Models), a genome-scale metabolic model of Homo sapiens: 4 reactions and 2 genes.

- 3 O2 + 2 protoporphyrinogen IX => 6 H2O + 2 protoporphyrin in the mitochondria. Protoporphyrinogen Oxidase, Mitochondrial (EC 1.3.3.4), encoded by PPOX. PMID 8771201. Closed in the default model.
- Fe2+ + protoporphyrin => 2 H+ + heme in the mitochondria. Ferrochelatase, Mitochondrial (EC 4.99.1.1), encoded by FECH. PMID 7983009.
- 1.5 O2 + protoporphyrinogen IX => 3 H2O + protoporphyrin in the cytosol. Protoporphyrinogen Oxidase (Aerobic), no gene assigned. PMID 21749716. Closed in the default model.
- Fe2+ + protoporphyrin => 2 H+ + heme in the cytosol. Ferrochelatase, Cytosol, no gene assigned. PMID 21749716. Closed in the default model.

Genes: FECH, PPOX

Subsystem: Heme synthesis